Path2Models BMID000000140843: Arginine and proline metabolism
Organism: Staphylococcus aureus (strain JH1)
39 reactions and 29 genes.
The model assigns no subsystems; reactions are grouped by the KEGG pathway of their KEGG reaction, so a group may be only a fragment of its pathway. Arrows are two-way because the pipeline did not curate directions.

1. L-Glutamate:ammonia ligase (ADP-forming) (MNXR32767_i), EC 6.3.1.2
   H(+) + L-glutamine zwitterion + ADP + phosphate <-> NH4(+) + ATP + L-glutamate  (intracellular)
   Genes: SaurJH1_1394
   KEGG R00253

2. L-glutamate:NAD+ oxidoreductase (deaminating) (MNXR32818_i), EC 1.4.1.2, 1.4.1.3, 1.4.1.4
   H2O + NAD(+) + L-glutamate <-> H(+) + NADH(2-) + NH4(+) + 2-oxoglutarate  (intracellular)
   Genes: SaurJH1_0977 or SaurJH1_0506 or SaurJH1_0507
   KEGG R00243

3. L-Ornithine:2-oxo-acid aminotransferase (MNXR32762_i), EC 2.6.1.13
   L-ornithinium(1+) + 2-oxoglutarate <-> L-glutamic 5-semialdehyde zwitterion + L-glutamate  (intracellular)
   Genes: SaurJH1_0175 or SaurJH1_0976
   KEGG R00667

4. L-Glutamate 5-semialdehyde:NAD+ oxidoreductase (MNXR32297_i), EC 1.5.1.12
   H2O + L-glutamic 5-semialdehyde zwitterion + NAD(+) <-> 2 H(+) + NADH(2-) + L-glutamate  (intracellular)
   Genes: SaurJH1_2630
   KEGG R00245

5. (S)-1-pyrroline-5-carboxylate:NAD+ oxidoreductase (MNXR32068_i), EC 1.5.1.-, 1.5.1.12
   2 H2O + (S)-1-pyrroline-5-carboxylate + NAD(+) <-> H(+) + NADH(2-) + L-glutamate  (intracellular)
   Genes: SaurJH1_2630
   KEGG R00707

6. (S)-1-pyrroline-5-carboxylate:NADP+ oxidoreductase (MNXR32829_i), EC 1.5.1.12
   2 H2O + (S)-1-pyrroline-5-carboxylate + NADP(+) <-> H(+) + NADPH + L-glutamate  (intracellular)
   Genes: SaurJH1_2630
   KEGG R00708

7. acetyl-CoA:L-glutamate N-acetyltransferase (MNXR30582_i), EC 2.1.4.1, 2.3.1.1
   H(+) + CoA + N-acetyl-L-glutamate(2-) <-> acetyl-CoA(4-) + L-glutamate  (intracellular)
   Genes: SaurJH1_0173
   KEGG R00259

8. N2-Acetyl-L-ornithine:L-glutamate N-acetyltransferase (MNXR33559_i), EC 2.3.1.35
   L-ornithinium(1+) + N-acetyl-L-glutamate(2-) <-> N(2)-acetyl-L-ornithine zwitterion + L-glutamate  (intracellular)
   Genes: SaurJH1_0173
   KEGG R02282

9. N2-Acetyl-L-ornithine amidohydrolase (MNXR437_i), EC 3.5.1.14, 3.5.1.16
   H2O + N(2)-acetyl-L-ornithine zwitterion <-> L-ornithinium(1+) + acetate  (intracellular)
   Genes: SaurJH1_0173
   KEGG R00669

10. Carbamoyl-phosphate:L-ornithine carbamoyltransferase (MNXR3940_i), EC 2.1.3.3
   H(+) + L-citrulline zwitterion + phosphate <-> L-ornithinium(1+) + carbamoyl phosphate(2-)  (intracellular)
   Genes: SaurJH1_1252 or SaurJH1_2714
   KEGG R01398

11. L-Arginine amidinohydrolase (MNXR780_i), EC 3.5.3.1
   H2O + L-argininium(1+) <-> L-ornithinium(1+) + urea  (intracellular)
   Genes: SaurJH1_2234
   KEGG R00551

12. L-ornithine ammonia-lyase (cyclizing; L-proline-forming) (MNXR3985_i), EC 4.3.1.12
   L-ornithinium(1+) <-> L-proline + NH4(+)  (intracellular)
   Genes: SaurJH1_0108
   KEGG R00671

13. Urea amidohydrolase (MNXR5297_i), EC 3.5.1.5
   2 H(+) + urea + H2O <-> CO(2) + 2 NH4(+)  (intracellular)
   Genes: SaurJH1_2355 or SaurJH1_2356 or SaurJH1_2357
   KEGG R00131

14. ATP:carbamate phosphotransferase (MNXR1064_i), EC 2.7.2.2
   2 H(+) + carbamoyl phosphate(2-) + ADP <-> CO(2) + NH4(+) + ATP  (intracellular)
   Genes: SaurJH1_1253 or SaurJH1_2712
   KEGG R00150

15. Carbon-dioxide:ammonia ligase (ADP-forming,carbamate-phosphorylating) (MNXR6370_i), EC 6.3.4.16
   3 H(+) + carbamoyl phosphate(2-) + 2 ADP + phosphate <-> CO(2) + NH4(+) + H2O + 2 ATP  (intracellular)
   Genes: SaurJH1_1253 or SaurJH1_2712
   KEGG R00149

16. L-Arginine iminohydrolase (MNXR777_i), EC 3.5.3.15, 3.5.3.6
   H2O + L-argininium(1+) <-> NH4(+) + L-citrulline zwitterion  (intracellular)
   Genes: SaurJH1_2715 or SaurJH1_2004
   KEGG R00552

17. L-Citrulline:L-aspartate ligase (AMP-forming) (MNXR783_i), EC 6.3.4.5
   H(+) + diphosphate(3-) + AMP + (N(omega)-L-arginino)succinate(1-) <-> L-citrulline zwitterion + ATP + L-aspartate(1-)  (intracellular)
   Genes: SaurJH1_0980
   KEGG R01954

18. N-(omega)-Hydroxyarginine,NADPH:oxygen oxidoreductase (nitric-oxide-forming) (MNXR55775_i), EC 1.14.13.165, 1.14.13.39
   H(+) + 2 H2O + 2 L-citrulline zwitterion + 2 nitric oxide + NADP(+) <-> 2 H(+) + 2 N(omega)-hydroxyarginine + 2 dioxygen + NADPH  (intracellular)
   Genes: SaurJH1_2004
   KEGG R00111

19. L-Arginine,NADPH:oxygen oxidoreductase (N-(omega)-hydroxyarginine-forming) (MNXR55774_i), EC 1.14.13.165, 1.14.13.39
   H(+) + dioxygen + NADPH + L-argininium(1+) <-> H(+) + N(omega)-hydroxyarginine + H2O + NADP(+)  (intracellular)
   Genes: SaurJH1_2004
   KEGG R00558

20. N-acetyl-L-glutamate-5-semialdehyde:NADP+ 5-oxidoreductase (phosphrylating) (MNXR571_i), EC 1.2.1.38
   H(+) + N-acetyl-L-gamma-glutamyl phosphate(3-) + NADPH <-> 2-acetamido-5-oxopentanoate + NADP(+) + phosphate  (intracellular)
   Genes: SaurJH1_0174
   KEGG R03443

21. L-Proline:NADP+ 5-oxidoreductase (MNXR55820_i), EC 1.5.1.2
   2 H(+) + (S)-1-pyrroline-5-carboxylate + NADPH <-> L-proline + NADP(+)  (intracellular)
   Genes: SaurJH1_1591 or SaurJH1_1854
   KEGG R01251

22. trans-4-Hydroxy-L-proline:NADP+ 5-oxidoreductase (MNXR3012_i), EC 1.5.1.12, 1.5.1.2
   H(+) + H(+) + NADPH + 1-pyrroline-3-hydroxy-5-carboxylate <-> NADP(+) + trans-4-hydroxy-L-proline zwitterion  (intracellular)
   Genes: SaurJH1_1591
   KEGG R03293

23. trans-4-Hydroxy-L-proline:NAD+ 5-oxidoreductase (MNXR3011_i), EC 1.5.1.12, 1.5.1.2
   H(+) + H(+) + NADH(2-) + 1-pyrroline-3-hydroxy-5-carboxylate <-> NAD(+) + trans-4-hydroxy-L-proline zwitterion  (intracellular)
   Genes: SaurJH1_1591
   KEGG R03291

24. trans-4-Hydroxy-L-proline:(acceptor) oxidoreductase (MNXR59472_i), EC 1.5.-.-, 1.5.1.12, 1.5.99.8
   H(+) + FADH2 + 1-pyrroline-3-hydroxy-5-carboxylate <-> trans-4-hydroxy-L-proline zwitterion + FAD  (intracellular)
   Genes: SaurJH1_1591
   KEGG R03295

25. L-Proline:NAD+ 5-oxidoreductase (MNXR4062_i), EC 1.5.1.2, 1.5.99.8
   H(+) + H(+) + NADH(2-) + (S)-1-pyrroline-5-carboxylate <-> L-proline + NAD(+)  (intracellular)
   Genes: SaurJH1_1591 or SaurJH1_1854
   KEGG R01248

26. L-1-Pyrroline-3-hydroxy-5-carboxylate:NAD+ oxidoreductase (MNXR26532_i), EC 1.5.1.-, 1.5.1.12
   2 H2O + NAD(+) + 1-pyrroline-3-hydroxy-5-carboxylate <-> H(+) + NADH(2-) + 4-hydroxy-L-glutamate(1-)  (intracellular)
   Genes: SaurJH1_2630
   KEGG R04444

27. L-1-Pyrroline-3-hydroxy-5-carboxylate:NADP+ oxidoreductase (MNXR26535_i), EC 1.5.1.12
   2 H2O + NADP(+) + 1-pyrroline-3-hydroxy-5-carboxylate <-> H(+) + 4-hydroxy-L-glutamate(1-) + NADPH  (intracellular)
   Genes: SaurJH1_2630
   KEGG R04445

28. L-erythro-4-Hydroxyglutamate:NAD+ oxidoreductase (MNXR54919_i), EC 1.5.1.12, 1.5.99.8
   H2O + L-4-hydroxyglutamate semialdehyde + NAD(+) <-> 2 H(+) + NADH(2-) + 4-hydroxy-L-glutamate(1-)  (intracellular)
   Genes: SaurJH1_2630 or SaurJH1_1854
   KEGG R05051

29. D-Aspartate:2-oxoglutarate aminotransferase (MNXR59767_i), EC 2.6.1.21
   4-hydroxy-L-glutamate(1-) + oxaloacetate <-> D-4-hydroxy-2-oxoglutarate + D-aspartate(1-)  (intracellular)
   Genes: SaurJH1_1840
   KEGG R05053

30. L-erythro-4-hydroxyglutamate:2-oxoglutarate aminotransferase (MNXR59766_i), EC 2.6.1.1, 2.6.1.23
   2-oxoglutarate + 4-hydroxy-L-glutamate(1-) <-> L-glutamate + D-4-hydroxy-2-oxoglutarate  (intracellular)
   Genes: SaurJH1_1840
   KEGG R05052

31. L-Glutamine amidohydrolase (MNXR32746_i), EC 1.4.1.13, 1.4.7.1, 3.5.1.2, 3.5.1.38, 4.3.3.6, 6.3.5.4, 6.3.5.5
   H2O + L-glutamine zwitterion <-> NH4(+) + L-glutamate  (intracellular)
   Genes: SaurJH1_1394
   KEGG R00256

32. L-Glutamate:NADP+ oxidoreductase (deaminating) (MNXR33333_i), EC 1.4.1.13, 1.4.1.2, 1.4.1.3, 1.4.1.4
   H2O + NADP(+) + L-glutamate <-> H(+) + NH4(+) + 2-oxoglutarate + NADPH  (intracellular)
   Genes: SaurJH1_0506 or SaurJH1_0507 or SaurJH1_0977
   KEGG R00248

33. 4-aminobutanal:NAD+ 1-oxidoreductase (MNXR337_i), EC 1.2.1.-, 1.2.1.19, 1.2.1.3
   H2O + 4-ammoniobutanal + NAD(+) <-> 2 H(+) + NADH(2-) + 4-aminobutanoate  (intracellular)
   Genes: SaurJH1_0158 or SaurJH1_2010 or SaurJH1_2196
   KEGG R02549

34. 4-Aminobutyraldehyde:NAD+ oxidoreductase (MNXR14923_i), EC 1.2.1.3
   H2O + 4-ammoniobutanal + NADP(+) <-> 2 H(+) + 4-aminobutanoate + NADPH  (intracellular)
   Genes: SaurJH1_0158 or SaurJH1_2010 or SaurJH1_2196
   KEGG R01986

35. N4-Acetylaminobutanal:NAD+ oxidoreductase (MNXR3689_i), EC 1.2.1.3
   2 H(+) + NADH(2-) + 4-acetamidobutanoate <-> 4-acetamidobutanal + H2O + NAD(+)  (intracellular)
   Genes: SaurJH1_0158 or SaurJH1_2010 or SaurJH1_2196
   KEGG R05050

36. L-proline:(acceptor) oxidoreductase (MNXR56693_i), EC 1.5.99.8
   H(+) + AH2 + (S)-1-pyrroline-5-carboxylate <-> L-proline + an oxidized electron acceptor  (intracellular)
   Genes: SaurJH1_1854 or SaurJH1_1591
   KEGG R01253

37. L-Arginine,NADPH:oxygen oxidoreductase (nitric-oxide-forming) (MNXR7577_i), EC 1.14.13.165, 1.14.13.39
   4 H2O + 2 L-citrulline zwitterion + 2 nitric oxide + 3 NADP(+) <-> H(+) + 4 dioxygen + 3 NADPH + 2 L-argininium(1+)  (intracellular)
   Genes: SaurJH1_2004 or SaurJH1_2715
   KEGG R00557

38. 2-(Nomega-L-arginino)succinate arginine-lyase (fumarate-forming) (MNXR782_i), EC 4.3.2.1
   L-argininium(1+) + fumarate(2-) <-> (N(omega)-L-arginino)succinate(1-)  (intracellular)
   Genes: SaurJH1_0979
   KEGG R01086

39. ATP:N-acetyl-L-glutamate 5-phosphotransferase (MNXR382_i), EC 2.7.2.8
   ATP + N-acetyl-L-glutamate(2-) <-> N-acetyl-L-gamma-glutamyl phosphate(3-) + ADP  (intracellular)
   Genes: SaurJH1_0172
   KEGG R02649